Murein Recycling in an organism or community that the file does not name
Subsystem of 129 (SBRG/bigg_models), a genome-scale metabolic model of an organism or community that the file does not name. It holds 38 reactions and 29 genes.

- H2O + D-Alanyl-D-alanine -> 2 D-Alanine in the cytosol. D-alanine-D-alanine dipeptidase (EC 3.4.13.22), encoded by EcDH1_2159.
- H2O + two disacharide linked murein units, tripeptide crosslinked tetrapeptide (A2pm->D-ala) (middle of chain) -> two linked disacharide tetrapeptide and tripeptide murein units (uncrosslinked, middle of chain) in the periplasm. Murein D,D-endopeptidase (murein3px4p) (periplasm), encoded by EcDH1_0525 or EcDH1_1328 or EcDH1_1523.
- two linked disacharide tetrapeptide and tripeptide murein units (uncrosslinked, middle of chain) -> N-Acetyl-D-glucosamine(anhydrous)N-Acetylmuramyl-tripeptide + N-Acetyl-D-glucosamine(anhydrous)N-Acetylmuramyl-tetrapeptide in the periplasm. Murein lytic transglycosylase (murein4p3p) (periplasm), encoded by EcDH1_2455 or EcDH1_1110 or EcDH1_0732 or EcDH1_3605 or EcDH1_0875 or EcDH1_0988.
- H2O + N-Acetyl-D-glucosamine(anhydrous)N-Acetylmuramyl-tripeptide -> N-Acetyl-D-glucosamine(anhydrous)N-Acetylmuramic acid + L-alanine-D-glutamate-meso-2,6-diaminoheptanedioate in the periplasm. N-Acetyl-D-glucosamine(anhydrous)N-Acetylmuramyl-tripeptide amidase (periplasm), encoded by EcDH1_1226 or EcDH1_0874 or EcDH1_3824.
- H2O [cytosol] + ATP [cytosol] + L-alanine-D-glutamate-meso-2,6-diaminoheptanedioate [periplasm] -> Phosphate [cytosol] + ADP [cytosol] + H+ [cytosol] + L-alanine-D-glutamate-meso-2,6-diaminoheptanedioate [cytosol]. Tripeptide (LalaDgluMdap) transport via ABC system (periplasm), encoded by EcDH1_2316 and EcDH1_2404 and EcDH1_2403 and EcDH1_2402 and EcDH1_2401.
- L-alanine-D-glutamate-meso-2,6-diaminoheptanedioate + H2O -> L-alanine-D-glutamate + meso-2,6-Diaminoheptanedioate in the cytosol. L-alanyl-gamma-D-glutamyl-meso-diaminopimelate hydrolase, encoded by EcDH1_2320.
- L-alanine-D-glutamate <-> L-alanine-L-glutamate in the cytosol. L-alanyl-gamma-glutamate epimerase (EC 5.1.1.20), encoded by EcDH1_2321.
- H2O + L-alanine-L-glutamate -> L-Glutamate + L-Alanine in the cytosol. L-alanyl-gamma-L-glutamate peptidase (EC 3.4.13.18), encoded by EcDH1_3370.
- L-alanine-D-glutamate-meso-2,6-diaminoheptanedioate + UDP-N-acetylmuramate + ATP -> Phosphate + UDP-N-acetylmuramoyl-L-alanyl-D-gamma-glutamyl-meso-2,6-diaminopimelate + ADP + H+ in the cytosol. UDP-N-acetylmuramate:L-alanyl-gamma-D-glutamyl-meso-diaminopimelate ligase, encoded by EcDH1_3761.
- N-Acetyl-D-glucosamine(anhydrous)N-Acetylmuramic acid [periplasm] + H+ [periplasm] -> N-Acetyl-D-glucosamine(anhydrous)N-Acetylmuramic acid [cytosol] + H+ [cytosol]. GlcNAc-anhMurNAc transport in via proton symport (periplasm), encoded by EcDH1_3176.
- N-Acetyl-D-glucosamine(anhydrous)N-Acetylmuramic acid + H2O -> N-Acetyl-D-glucosamine + 1,6-anhydrous-N-Acetylmuramate in the cytosol. N-Acetyl-D-glucosamine(anhydrous)N-Acetylmuramyl beta -1,4-N-acetylglucosaminidase, encoded by EcDH1_2540.
- ATP + N-Acetyl-D-glucosamine -> ADP + H+ + N-Acetyl-D-glucosamine 6-phosphate in the cytosol. N-acetylglucosamine kinase (EC 2.7.1.59), encoded by EcDH1_2528.
- H2O + 1,6-anhydrous-N-Acetylmuramate + ATP -> H+ + ADP + N-acetylmuramate 6-phosphate in the cytosol. 1,6-anhydrous-N-Acetylmuramate kinase, encoded by EcDH1_2000.
- N-Acetyl-D-glucosamine(anhydrous)N-Acetylmuramyl-tripeptide [periplasm] + H+ [periplasm] -> N-Acetyl-D-glucosamine(anhydrous)N-Acetylmuramyl-tripeptide [cytosol] + H+ [cytosol]. GlcNAc-anhMurNAc tripeptide transport in via proton symport (periplasm), encoded by EcDH1_3176.
- N-Acetyl-D-glucosamine(anhydrous)N-Acetylmuramyl-tripeptide + H2O -> N-Acetyl-D-glucosamine(anhydrous)N-Acetylmuramic acid + L-alanine-D-glutamate-meso-2,6-diaminoheptanedioate in the cytosol. N-Acetyl-D-glucosamine(anhydrous)N-Acetylmuramyl-tripeptide amidase, encoded by EcDH1_3492.
- H2O + N-Acetyl-D-glucosamine(anhydrous)N-Acetylmuramyl-tripeptide -> 1,6-anhydrous-N-Acetylmuramyl-tripeptide + N-Acetyl-D-glucosamine in the cytosol. N-Acetyl-D-glucosamine(anhydrous)N-Acetylmuramyl-tripeptide beta -1,4-N-acetylglucosaminidase, encoded by EcDH1_2540.
- H2O + 1,6-anhydrous-N-Acetylmuramyl-tripeptide -> 1,6-anhydrous-N-Acetylmuramate + L-alanine-D-glutamate-meso-2,6-diaminoheptanedioate in the cytosol. Anhydrous-N-Acetylmuramyl-tripeptide amidase, encoded by EcDH1_3492.
- N-Acetyl-D-glucosamine(anhydrous)N-Acetylmuramyl-tetrapeptide + H2O -> L-alanine-D-glutamate-meso-2,6-diaminoheptanedioate-D-alanine + N-Acetyl-D-glucosamine(anhydrous)N-Acetylmuramic acid in the periplasm. N-Acetyl-D-glucosamine(anhydrous)N-Acetylmuramyl-tetrapeptide amidase (periplasm), encoded by EcDH1_1226 or EcDH1_0874 or EcDH1_3824.
- H2O + L-alanine-D-glutamate-meso-2,6-diaminoheptanedioate-D-alanine -> L-alanine-D-glutamate-meso-2,6-diaminoheptanedioate + D-Alanine in the periplasm. Tetrapeptide L,D-carboxypeptidase (periplasm), no gene assigned.
- H2O [cytosol] + L-alanine-D-glutamate-meso-2,6-diaminoheptanedioate-D-alanine [periplasm] + ATP [cytosol] -> Phosphate [cytosol] + L-alanine-D-glutamate-meso-2,6-diaminoheptanedioate-D-alanine [cytosol] + ADP [cytosol] + H+ [cytosol]. Tetrapeptide (LalaDgluMdapDala) transport via ABC system (periplasm), encoded by EcDH1_2405 and EcDH1_2404 and EcDH1_2403 and EcDH1_2402 and EcDH1_2401.
- H2O + L-alanine-D-glutamate-meso-2,6-diaminoheptanedioate-D-alanine -> D-Alanine + L-alanine-D-glutamate-meso-2,6-diaminoheptanedioate in the cytosol. Tetrapeptide L,D-carboxypeptidase, encoded by EcDH1_2456.
- UDP-N-acetylmuramate + L-alanine-D-glutamate-meso-2,6-diaminoheptanedioate-D-alanine + ATP -> Phosphate + H+ + ADP + UDP-N-acetylmuramoyl-L-alanyl-D-gamma-glutamyl-meso-2,6-diaminopimelate-D-alanine in the cytosol. UDP-N-acetylmuramate:L-alanyl-gamma-D-glutamyl-meso-diaminopimelate-D-alanine ligase, encoded by EcDH1_3761.
- H2O + UDP-N-acetylmuramoyl-L-alanyl-D-gamma-glutamyl-meso-2,6-diaminopimelate-D-alanine -> UDP-N-acetylmuramoyl-L-alanyl-D-gamma-glutamyl-meso-2,6-diaminopimelate + D-Alanine in the cytosol. UDP-N-acetylmuramoyl-L-alanyl-D-gamma-glutamyl-meso-2,6-diaminopimelate-D-alanine L,D-carboxypeptidase, encoded by EcDH1_2456.
- H2O + N-Acetyl-D-glucosamine(anhydrous)N-Acetylmuramyl-tetrapeptide -> D-Alanine + N-Acetyl-D-glucosamine(anhydrous)N-Acetylmuramyl-tripeptide in the periplasm. N-Acetyl-D-glucosamine(anhydrous)N-Acetylmuramyl-tetrapeptide L,D-carboxypeptidase (periplasmic), no gene assigned.
- N-Acetyl-D-glucosamine(anhydrous)N-Acetylmuramyl-tetrapeptide [periplasm] + H+ [periplasm] -> N-Acetyl-D-glucosamine(anhydrous)N-Acetylmuramyl-tetrapeptide [cytosol] + H+ [cytosol]. GlcNAc-anhMurNAc tetrapeptide transport in via proton symport (periplasm), encoded by EcDH1_3176.
- H2O + N-Acetyl-D-glucosamine(anhydrous)N-Acetylmuramyl-tetrapeptide -> N-Acetyl-D-glucosamine(anhydrous)N-Acetylmuramic acid + L-alanine-D-glutamate-meso-2,6-diaminoheptanedioate-D-alanine in the cytosol. N-Acetyl-D-glucosamine(anhydrous)N-Acetylmuramyl-tetrapeptide amidase, encoded by EcDH1_3492.
- N-Acetyl-D-glucosamine(anhydrous)N-Acetylmuramyl-tetrapeptide + H2O -> N-Acetyl-D-glucosamine(anhydrous)N-Acetylmuramyl-tripeptide + D-Alanine in the cytosol. N-Acetyl-D-glucosamine(anhydrous)N-Acetylmuramyl-tetrapeptide L,D-carboxypeptidase, encoded by EcDH1_2456.
- N-Acetyl-D-glucosamine(anhydrous)N-Acetylmuramyl-tetrapeptide + H2O -> N-Acetyl-D-glucosamine + 1,6-anhydrous-N-Acetylmuramyl-tetrapeptide in the cytosol. N-Acetyl-D-glucosamine(anhydrous)N-Acetylmuramyl-tetrapeptide beta -1,4-N-acetylglucosaminidase, encoded by EcDH1_2540.
- 1,6-anhydrous-N-Acetylmuramyl-tetrapeptide + H2O -> 1,6-anhydrous-N-Acetylmuramate + L-alanine-D-glutamate-meso-2,6-diaminoheptanedioate-D-alanine in the cytosol. Anhydrous-N-Acetylmuramyl-tetrapeptide amidase, encoded by EcDH1_3492.
- H2O + 1,6-anhydrous-N-Acetylmuramyl-tetrapeptide -> 1,6-anhydrous-N-Acetylmuramyl-tripeptide + D-Alanine in the cytosol. Anhydrous-N-Acetylmuramyl-tetrapeptide L,D-carboxypeptidase, encoded by EcDH1_2456.
- two disacharide linked murein units, pentapeptide crosslinked tetrapeptide (A2pm->D-ala) (middle of chain) + H2O -> two linked disacharide pentapeptide and tetrapeptide murein units (uncrosslinked, middle of chain) in the periplasm. Murein D,D-endopeptidase (murein5px4p) (periplasm), encoded by EcDH1_0525 or EcDH1_1328 or EcDH1_1523.
- H2O + three disacharide linked murein units (tetrapeptide crosslinked tetrapeptide (A2pm->D-ala) & tetrapeptide corsslinked tetrapeptide (A2pm->D-ala)) (middle of chain) -> three disacharide linked murein units (tetrapeptide crosslinked tetrapeptide (A2pm->D-ala), one uncrosslinked tetrapaptide) (middle of chain) in the periplasm. Murein D,D-endopeptidase (murein4px4px4p) (periplasm), encoded by EcDH1_0525 or EcDH1_1328 or EcDH1_1523.
- three disacharide linked murein units (tetrapeptide crosslinked tetrapeptide (A2pm->D-ala), one uncrosslinked tetrapaptide) (middle of chain) -> two disacharide linked murein units, tetrapeptide corsslinked tetrapeptide (A2pm->D-ala) (middle of chain) + N-Acetyl-D-glucosamine(anhydrous)N-Acetylmuramyl-tetrapeptide in the periplasm. Murein lytic transglycosylase (murein4px4p4p) (periplasm), encoded by EcDH1_0988 or EcDH1_2455 or EcDH1_0732 or EcDH1_1110 or EcDH1_3605 or EcDH1_0875.
- H2O + two disacharide linked murein units, tetrapeptide corsslinked tetrapeptide (A2pm->D-ala) (middle of chain) -> two linked disacharide tetrapeptide murein units (uncrosslinked, middle of chain) in the periplasm. Murein D,D-endopeptidase (murein4px4p) (periplasm), encoded by EcDH1_0525 or EcDH1_1328 or EcDH1_1523.
- two linked disacharide tetrapeptide murein units (uncrosslinked, middle of chain) -> 2 N-Acetyl-D-glucosamine(anhydrous)N-Acetylmuramyl-tetrapeptide in the periplasm. Murein lytic transglycosylase (murein4p4p) (periplasm), encoded by EcDH1_1110 or EcDH1_0732 or EcDH1_3605 or EcDH1_0875 or EcDH1_0988 or EcDH1_2455.
- two disacharide linked murein units, tripeptide crosslinked tripeptide (A2pm->A2pm) (middle of chain) + H2O -> two linked disacharide tripeptide murein units (uncrosslinked, middle of chain) in the periplasm. Murein L,D-endopeptidase (murein3px3p) (periplasm), no gene assigned.
- two linked disacharide tripeptide murein units (uncrosslinked, middle of chain) -> 2 N-Acetyl-D-glucosamine(anhydrous)N-Acetylmuramyl-tripeptide in the periplasm. Murein lytic transglycosylase (murein3p3p) (periplasm), encoded by EcDH1_2455 or EcDH1_0732 or EcDH1_1110 or EcDH1_3605 or EcDH1_0875 or EcDH1_0988.
- H2O + two disacharide linked murein units, pentapeptide corsslinked tripeptide (A2pm->A2pm) (middle of chain) -> two linked disacharide pentapeptide and tripeptide murein units (uncrosslinked, middle of chain) in the periplasm. Murein L,D-endopeptidase (murein5px3p) (periplasm), no gene assigned.